Arginine and proline metabolism in Oscillibacter sp. 57_20
Subsystem of 1897011.0 (lanl/friendlyNets), a genome-scale metabolic model of Oscillibacter sp. 57_20. It holds 6 reactions and 4 genes.
The model file names no subsystems; reactions are grouped by the subsystem or pathway that their identifiers have in BiGG, VMH, KEGG or MetaCyc, so a group may be only a fragment of its pathway.

1. Acetyl-CoA:L-glutamate N-acetyltransferase (rxn00192_c0), EC 2.3.1.1
   Acetyl-CoA + L-Glutamate => N-Acetyl-L-glutamate + CoA + H+  (cytosol)
   Genes: OLA40707.1 or OLA39816.1

2. L-Arginine iminohydrolase (rxn00395_c0), EC 3.5.3.6
   L-Arginine + H2O => Citrulline + NH3  (cytosol)
   Genes: OLA42102.1

3. Carbamoyl-phosphate:L-ornithine carbamoyltransferase (rxn01019_c0), EC 2.1.3.3
   Ornithine + Carbamoylphosphate => Phosphate + H+ + Citrulline  (cytosol)
   Genes: OLA42101.1

4. L-glutamate 5-semialdehyde dehydratase (spontaneous) (rxn02374_c0)
   L-Glutamate5-semialdehyde => 1-Pyrroline-5-carboxylate + H2O + H+  (cytosol)

5. carboxyspermidine:NADP+ oxidoreductase (rxn15947_c0), EC 1.5.1.-, 1.5.1.43
   NADPH + H+ + Putrescine + L-Aspartate4-semialdehyde => H2O + NADP + (2S)-2-amino-5-[(3-aminopropyl)amino]pentanoate  (cytosol)

6. carboxyspermidine carboxy-lyase (spermidine-forming) (rxn15949_c0), EC 4.1.1.-, 4.1.1.96
   (2S)-2-amino-5-[(3-aminopropyl)amino]pentanoate + H+ => CO2 + Spermidine  (cytosol)